AGORA2 Escherichia coli E101: Urea cycle
Organism: Escherichia coli E101
9 reactions and 17 genes.

1. N-acetylglutamate synthase, EC 2.3.1.1
   Acetyl-CoA + L-glutamate -> N-acetyl-L-glutamate(2-) + CoA + H+  (cytosol)
   Genes: 550685.3.1986_1.peg
   MetaNetX MNXR30582

2. Acetylornithine deacetylase, reversible, EC 3.5.1.14, 3.5.1.16
   N(2)-acetyl-L-ornithine + H2O <-> Acetate + Ornithine  (cytosol)
   Genes: 550685.3.1634_8.peg or 550685.3.2609_14.peg or 550685.3.3668_14.peg or 550685.3.468_10.peg
   MetaNetX MNXR30607

3. Glycine Amidinotransferase, Cytosolic, EC 2.1.4.1
   L-arginine + Glycine <-> guanidinoacetic acid + Ornithine  (cytosol)
   Genes: ESOG_RS08405 or ESOG_RS07520 or ESOG_RS03940 or ESOG_RS23890
   MetaNetX MNXR100312

4. ornithine carbamoyltransferase, EC 2.1.3.3
   Carbamoyl phosphate + Ornithine <-> L-citrulline + H+ + phosphate  (cytosol)
   Genes: 550685.3.166_21.peg
   MetaNetX MNXR51003

5. Ornithine Decarboxylase, EC 4.1.1.17
   H+ + Ornithine -> CO2 + Putrescine  (cytosol)
   Genes: (WP_000839774.1 or ESOG_RS03435) or (WP_001120694.1 or ESOG_RS14595)
   Rhea 22967; KEGG R00670; MetaNetX MNXR102209

6. Spermidine Synthase, EC 2.5.1.16
   S-Adenosylmethioninamine + Putrescine -> 5-Methylthioadenosine + H+ + Spermidine  (cytosol)
   Genes: ESOG_RS13670
   KEGG R01920; MetaNetX MNXR95860

7. N-acetyl-g-glutamyl-phosphate reductase, EC 1.2.1.38
   2-acetamido-5-oxopentanoate + NADP+ + phosphate <-> N-acetyl-L-gamma-glutamyl phosphate(3-) + H+ + NADPH  (cytosol)
   Genes: 550685.3.3279_5.peg
   MetaNetX MNXR571

8. L-Glutamate 5-Semialdehyde Dehydratase (Spontaneous)
   L-Glutamate 5-semialdehyde -> 1-Pyrroline-5-carboxylate + H2O + H+  (cytosol)
   Rhea 28237; KEGG R03314; MetaNetX MNXR99897

9. L-Glutamine:Pyruvate Aminotransferase, EC 2.6.1.15
   L-glutamine + Pyruvate -> 2-oxoglutaramate + L-alanine  (cytosol)
   Genes: WP_000069230.1
   KEGG R00576; MetaNetX MNXR105309